Vo2023 - M. maripaludis S2 constraint-based metabolic model (zoey-rw/soil_microbe_GEMs): Coenzyme A Biosynthesis; Branched Chain Amino Acid Biosynthesis
Organism: an organism or community that the file does not name
5 reactions and 2 genes.

reaction | equation | compartment | EC | gene rule | PMID
(R)-2,3-Dihydroxy-3-methylpentanoate:NADP+ oxidoreductase | NADP + 2,3-Dihydroxy-3-methylvalerate <=> H+ + NADPH + (R)-3-Hydroxy-3-methyl-2-oxopentanoate | unknownCompartment1 | 1.1.1.86 | MMP0654 | -
(S)-2-Aceto-2-hydroxybutanoate:NADP+ oxidoreductase (isomerizing) | 2-Aceto-2-hydroxybutanoate <=> (R)-3-Hydroxy-3-methyl-2-oxopentanoate | unknownCompartment1 | 1.1.1.86, 5.4.99.3 | MMP0654 | -
2,3-Dihydroxy-3-methylbutanoate:NADP+ oxidoreductase (isomerizing) | H+ + NADPH + ALCTT <=> NADP + 2,3-Dihydroxy-isovalerate | unknownCompartment1 | 1.1.1.86 | MMP0654 | -
(R)-2,3-Dihydroxy-3-methylbutanoate:NADP+ oxidoreductase | NADP + 2,3-Dihydroxy-isovalerate <=> H+ + NADPH + 2-Oxo-3-hydroxyisovalerate | unknownCompartment1 | 1.1.1.86 | MMP0654 | -
(R)-Pantoate:NADP+ 2-oxidoreductase | NADP + Pantoate <=> H+ + NADPH + 2-Dehydropantoate | unknownCompartment1 | 1.1.1.169 | MMP0672 or MMP0654 | -